# Cardiolipin Biosynthesis CL(i-14:0/a-15:0/a-21:0/i-18:0)[rac] (SMP0418113)

Organism: Mus musculus
Category: Metabolite Pathway / Metabolic

## Description
Cardiolipin (CL) is an important component of the inner mitochondrial membrane where it constitutes about 20% of the total lipid composition. It is essential for the optimal function of numerous enzymes that are involved in mitochondrial energy metabolism (Wikipedia). Cardiolipin biosynthesis occurs mainly in the mitochondria, but there also exists an alternative synthesis route for CDP-diacylglycerol that takes place in the endoplasmic reticulum. This second route may supplement this pathway. All membrane-localized enzymes are coloured dark green in the image. First, dihydroxyacetone phosphate (or glycerone phosphate) from glycolysis is used by the cytosolic enzyme glycerol-3-phosphate dehydrogenase [NAD(+)] to synthesize sn-glycerol 3-phosphate. Second, the mitochondrial outer membrane enzyme glycerol-3-phosphate acyltransferase esterifies an acyl-group to the sn-1 position of sn-glycerol 3-phosphate to form 1-acyl-sn-glycerol 3-phosphate (lysophosphatidic acid or LPA). Third, the enzyme 1-acyl-sn-glycerol-3-phosphate acyltransferase converts LPA into phosphatidic acid (PA or 1,2-diacyl-sn-glycerol 3-phosphate) by esterifying an acyl-group to the sn-2 position of the glycerol backbone. PA is then transferred to the inner mitochondrial membrane to continue cardiolipin synthesis. Fourth, magnesium-dependent phosphatidate cytidylyltransferase catalyzes the conversion of PA into CDP-diacylglycerol. Fifth, CDP-diacylglycerol--glycerol-3-phosphate 3-phosphatidyltransferase synthesizes phosphatidylglycerophosphate (PGP). Sixth, phosphatidylglycerophosphatase and protein-tyrosine phosphatase dephosphorylates PGP to form phosphatidylglycerol (PG). Last, cardiolipin synthase catalyzes the synthesis of cardiolipin by transferring a phosphatidyl group from a second CDP-diacylglycerol to PG. It requires a divalent metal cation cofactor.

## References
PMID 3027100, PMID 3755721, PMID 3015943, PMID 1721057, PMID 16682971, PMID 16141072